# C5-Branched dibasic acid metabolism - Staphylococcus epidermidis SEI
KEGG pathway seps00660
Organism: Staphylococcus epidermidis SEI (Prokaryotes > Bacteria > Bacilli > Staphylococcus)
Genes are placed on KEGG's reference pathway by orthology. The organism may not use every step.
Class: Metabolism > Carbohydrate metabolism

Isoleucine biosynthesis, pyruvate => 2-oxobutanoate (module M00535, partly present)
1) Pyruvate => (R)-2-Methylmalate. Reaction R07399. No gene is listed for this step.
2) (R)-2-Methylmalate <=> 2-Methylmaleate. (R)-2-Methylmalate <=> 2-Methylmaleate + H2O (R03896, EC 4.2.1.35). Catalysed by 3-isopropylmalate/(R)-2-methylmalate dehydratase large subunit: leuC (DP17_602); 3-isopropylmalate/(R)-2-methylmalate dehydratase small subunit: leuD (DP17_603).
3) 2-Methylmaleate <=> D-erythro-3-Methylmalate. 2-Methylmaleate + H2O <=> D-erythro-3-Methylmalate (R03898, EC 4.2.1.35). Catalysed by 3-isopropylmalate/(R)-2-methylmalate dehydratase large subunit: leuC; 3-isopropylmalate/(R)-2-methylmalate dehydratase small subunit: leuD.
4) D-erythro-3-Methylmalate <=> 2-Oxobutanoate. 2-Oxobutanoate + CO2 + NADH + H+ <=> D-erythro-3-Methylmalate + NAD+ (R00994, EC 1.1.1.85). Catalysed by 3-isopropylmalate dehydrogenase: leuB (DP17_601).

Further reactions
- Pyruvate => (S)-2-Acetolactate. (S)-2-Acetolactate + CO2 <=> 2 Pyruvate (R00226, EC 2.2.1.6). Catalysed by acetolactate synthase I/II/III large subunit: alsS (DP17_1083), ilvB (DP17_597); acetolactate synthase I/III small subunit: DP17_598.
- (S)-2-Acetolactate => (R)-Acetoin. (S)-2-Acetolactate <=> (R)-Acetoin + CO2 (R02948, EC 4.1.1.5). Catalysed by acetolactate decarboxylase: budA (DP17_1082).
- Itaconate <=> Itaconyl-CoA. ATP + Itaconate + CoA <=> ADP + Orthophosphate + Itaconyl-CoA (R02404, EC 6.2.1.5). Catalysed by succinyl-CoA synthetase alpha subunit: sucD (DP17_2254); succinyl-CoA synthetase beta subunit: sucC (DP17_2253).

Compounds on the reference map, across all species
Pyruvate; Acetyl-CoA; L-Glutamate; 2-Oxoglutarate; Acetate; Glyoxylate; Propanoyl-CoA; 2-Oxobutanoate; cis-Aconitate; Itaconate; Itaconyl-CoA; 4-Methylene-L-glutamate; (R)-Acetoin; (3S)-Citramalyl-CoA; 4-Methylene-L-glutamine; Mesaconate; 2-Methylmaleate; trans-Aconitate; (R)-2-Methylmalate; (S)-2-Methylmalate; 2-Hydroxyglutarate; Propanoyl phosphate; L-threo-3-Methylaspartate; (S)-2-Acetolactate; L-erythro-3-Methylmalyl-CoA; 2-Methylfumaryl-CoA; L-threo-3-Methylmalate; Methyloxaloacetate; D-threo-3-Methylmalate; D-erythro-3-Methylmalate; Parapyruvate; 4-Hydroxy-4-methylglutamate; 4-Methylene-2-oxoglutarate; 4-Methyl-L-glutamate; 2-Hydroxyparaconate

Related pathways
- Glycolysis / Gluconeogenesis; Citrate cycle (TCA cycle); Alanine, aspartate and glutamate metabolism; Valine, leucine and isoleucine biosynthesis; Pyruvate metabolism; Propanoate metabolism; Nicotinate and nicotinamide metabolism
